ATP-driven transport in Vibrio natriegens
Subsystem of Vibrio-natriegens-CCUG16371-LB (27410/27410-2020-group-project-group-7_vibrio-natriegens), a genome-scale metabolic model of Vibrio natriegens. It holds 3 reactions and 13 genes.
The model file names no subsystems; reactions are grouped by the subsystem or pathway that their identifiers have in BiGG, VMH, KEGG or MetaCyc, so a group may be only a fragment of its pathway.

1. L-arginine transport via ABC system (ARGabc), EC 3.6.3.21
   ATP [cytosol] + H2O [cytosol] + L-Arginine [extracellular space] => ADP [cytosol] + L-Arginine [cytosol] + H+ [cytosol] + Phosphate [cytosol]
   Genes: WP_024373042.1 or (WP_014231302.1 and WP_065302145.1 and WP_065303695.1) or (WP_020335984.1 and WP_031779261.1 and WP_065298501.1 and WP_065303755.1)

2. L-lysine transport via ABC system (LYSabc), EC 3.6.3.21
   ATP [cytosol] + H2O [cytosol] + L-Lysine [extracellular space] => ADP [cytosol] + H+ [cytosol] + L-Lysine [cytosol] + Phosphate [cytosol]
   Genes: WP_014231302.1 and WP_065302145.1 and WP_065303695.1

3. L-threonine transport via ABC system (THRabc)
   ATP [cytosol] + H2O [cytosol] + L-Threonine [extracellular space] => ADP [cytosol] + H+ [cytosol] + Phosphate [cytosol] + L-Threonine [cytosol]
   Genes: (WP_020334353.1 and WP_065303244.1) or (WP_014233948.1 and WP_065302539.1 and WP_065303439.1)

Genes: WP_024373042.1, WP_014231302.1, WP_065302145.1, WP_065303695.1, WP_020335984.1, WP_031779261.1, WP_065298501.1, WP_065303755.1, WP_020334353.1, WP_065303244.1, WP_014233948.1, WP_065302539.1, WP_065303439.1